EMBL GEMs Serratia rubidaea 1122: Transport, Inner Membrane (part 1 of 2)
Organism: Serratia rubidaea 1122
281 reactions and 212 genes.
The model file names no subsystems; reactions are grouped by the subsystem or pathway that their identifiers have in BiGG, VMH, KEGG or MetaCyc, so a group may be only a fragment of its pathway.

1. 1,2 diacylglycerol transport via flipping (periplasm to cytoplasm, n-C16:1)
   1,2-Diacyl-sn-glycerol (dihexadec-9-enoyl, n-C16:1) [periplasm] → 1,2-Diacyl-sn-glycerol (dihexadec-9-enoyl, n-C16:1) [cytosol]

2. 1,2 diacylglycerol transport via flipping (periplasm to cytoplasm, n-C18:1)
   1,2-Diacyl-sn-glycerol (dioctadec-11-enoyl, n-C18:1) [periplasm] → 1,2-Diacyl-sn-glycerol (dioctadec-11-enoyl, n-C18:1) [cytosol]

3. (R)-Propane-1,2-diol facilitated transport (periplasm)
   (R)-Propane-1,2-diol [periplasm] ⇌ (R)-Propane-1,2-diol [cytosol]

4. (S)-Propane-1,2-diol facilitated transport (periplasm)
   (S)-Propane-1,2-diol [periplasm] ⇌ (S)-Propane-1,2-diol [cytosol]

5. 1,4-alpha-D-glucan transport via ABC system (periplasm)
   ATP [cytosol] + H2O [cytosol] + 1,4-alpha-D-glucan [periplasm] → 1,4-alpha-D-glucan [cytosol] + ADP [cytosol] + H+ [cytosol] + Phosphate [cytosol]
   Genes: malK [WP_015962096_1] and malE [WP_015962097_1] and malG [WP_015962099_1] and WP_061321976.1

6. 2,3-diaminopropionate transport in via proton symport
   2,3-diaminopropionate [periplasm] + H+ [periplasm] → 2,3-diaminopropionate [cytosol] + H+ [cytosol]

7. 2-Acyl-sn-glycero-3-phosphatidate (n-C12:0) transporter via facilitated diffusion (periplasm)
   2-dodecanoyl-sn-glycerol 3-phosphate [periplasm] → 2-dodecanoyl-sn-glycerol 3-phosphate [cytosol]
   Genes: WP_061322457.1

8. 2-Acyl-sn-glycero-3-phosphatidate (n-C14:0) transporter via facilitated diffusion (periplasm)
   2-tetradecanoyl-sn-glycerol 3-phosphate [periplasm] → 2-tetradecanoyl-sn-glycerol 3-phosphate [cytosol]
   Genes: WP_061322457.1

9. 2-Acyl-sn-glycero-3-phosphatidate (n-C14:1) transporter via facilitated diffusion (periplasm)
   2-tetradec-7-enoyl-sn-glycerol 3-phosphate [periplasm] → 2-tetradec-7-enoyl-sn-glycerol 3-phosphate [cytosol]
   Genes: WP_061322457.1

10. 2-Acyl-sn-glycero-3-phosphatidate (n-C16:0) transporter via facilitated diffusion (periplasm)
   2-hexadecanoyl-sn-glycerol 3-phosphate [periplasm] → 2-hexadecanoyl-sn-glycerol 3-phosphate [cytosol]
   Genes: WP_061322457.1

11. 2-Acyl-sn-glycero-3-phosphatidate (n-C16:1) transporter via facilitated diffusion (periplasm)
   2-hexadec-9-enoyl-sn-glycerol 3-phosphate [periplasm] → 2-hexadec-9-enoyl-sn-glycerol 3-phosphate [cytosol]
   Genes: WP_061322457.1

12. 2-Acyl-sn-glycero-3-phosphatidate (n-C18:0) transporter via facilitated diffusion (periplasm)
   2-octadecanoyl-sn-glycerol 3-phosphate [periplasm] → 2-octadecanoyl-sn-glycerol 3-phosphate [cytosol]
   Genes: WP_061322457.1

13. 2-Acyl-sn-glycero-3-phosphatidate (n-C18:1) transporter via facilitated diffusion (periplasm)
   2-octadec-11-enoyl-sn-glycerol 3-phosphate [periplasm] → 2-octadec-11-enoyl-sn-glycerol 3-phosphate [cytosol]
   Genes: WP_061322457.1

14. 2-Acyl-sn-glycero-3-phosphoethanolamine (n-C12:0) transporter via facilitated diffusion (periplasm)
   2-Acyl-sn-glycero-3-phosphoethanolamine (n-C12:0) [periplasm] → 2-Acyl-sn-glycero-3-phosphoethanolamine (n-C12:0) [cytosol]
   Genes: WP_061322457.1

15. 2-Acyl-sn-glycero-3-phosphoethanolamine (n-C14:0) transporter via facilitated diffusion (periplasm)
   2-Acyl-sn-glycero-3-phosphoethanolamine (n-C14:0) [periplasm] → 2-Acyl-sn-glycero-3-phosphoethanolamine (n-C14:0) [cytosol]
   Genes: WP_061322457.1

16. 2-Acyl-sn-glycero-3-phosphoethanolamine (n-C14:1) transporter via facilitated diffusion (periplasm)
   2-Acyl-sn-glycero-3-phosphoethanolamine (n-C14:1) [periplasm] → 2-Acyl-sn-glycero-3-phosphoethanolamine (n-C14:1) [cytosol]
   Genes: WP_061322457.1

17. 2-Acyl-sn-glycero-3-phosphoethanolamine (n-C16:0) transporter via facilitated diffusion (periplasm)
   2-Acyl-sn-glycero-3-phosphoethanolamine (n-C16:0) [periplasm] → 2-Acyl-sn-glycero-3-phosphoethanolamine (n-C16:0) [cytosol]
   Genes: WP_061322457.1

18. 2-Acyl-sn-glycero-3-phosphoethanolamine (n-C16:1) transporter via facilitated diffusion (periplasm)
   2-Acyl-sn-glycero-3-phosphoethanolamine (n-C16:1) [periplasm] → 2-Acyl-sn-glycero-3-phosphoethanolamine (n-C16:1) [cytosol]
   Genes: WP_061322457.1

19. 2-Acyl-sn-glycero-3-phosphoethanolamine (n-C18:0) transporter via facilitated diffusion (periplasm)
   2-Acyl-sn-glycero-3-phosphoethanolamine (n-C18:0) [periplasm] → 2-Acyl-sn-glycero-3-phosphoethanolamine (n-C18:0) [cytosol]
   Genes: WP_061322457.1

20. 2-Acyl-sn-glycero-3-phosphoethanolamine (n-C18:1) transporter via facilitated diffusion (periplasm)
   2-Acyl-sn-glycero-3-phosphoethanolamine (n-C18:1) [periplasm] → 2-Acyl-sn-glycero-3-phosphoethanolamine (n-C18:1) [cytosol]
   Genes: WP_061322457.1

21. 2-Acyl-sn-glycero-3-phosphoglycerol (n-C12:0) transporter via facilitated diffusion (periplasm)
   2-Acyl-sn-glycero-3-phosphoglycerol (n-C12:0) [periplasm] → 2-Acyl-sn-glycero-3-phosphoglycerol (n-C12:0) [cytosol]
   Genes: WP_061322457.1

22. 2-Acyl-sn-glycero-3-phosphoglycerol (n-C14:0) transporter via facilitated diffusion (periplasm)
   2-Acyl-sn-glycero-3-phosphoglycerol (n-C14:0) [periplasm] → 2-Acyl-sn-glycero-3-phosphoglycerol (n-C14:0) [cytosol]
   Genes: WP_061322457.1

23. 2-Acyl-sn-glycero-3-phosphoglycerol (n-C14:1) transporter via facilitated diffusion (periplasm)
   2-Acyl-sn-glycero-3-phosphoglycerol (n-C14:1) [periplasm] → 2-Acyl-sn-glycero-3-phosphoglycerol (n-C14:1) [cytosol]
   Genes: WP_061322457.1

24. 2-Acyl-sn-glycero-3-phosphoglycerol (n-C16:0) transporter via facilitated diffusion (periplasm)
   2-Acyl-sn-glycero-3-phosphoglycerol (n-C16:0) [periplasm] → 2-Acyl-sn-glycero-3-phosphoglycerol (n-C16:0) [cytosol]
   Genes: WP_061322457.1

25. 2-Acyl-sn-glycero-3-phosphoglycerol (n-C16:1) transporter via facilitated diffusion (periplasm)
   2-Acyl-sn-glycero-3-phosphoglycerol (n-C16:1) [periplasm] → 2-Acyl-sn-glycero-3-phosphoglycerol (n-C16:1) [cytosol]
   Genes: WP_061322457.1

26. 2-Acyl-sn-glycero-3-phosphoglycerol (n-C18:0) transporter via facilitated diffusion (periplasm)
   2-Acyl-sn-glycero-3-phosphoglycerol (n-C18:0) [periplasm] → 2-Acyl-sn-glycero-3-phosphoglycerol (n-C18:0) [cytosol]
   Genes: WP_061322457.1

27. 2-Acyl-sn-glycero-3-phosphoglycerol (n-C18:1) transporter via facilitated diffusion (periplasm)
   2-Acyl-sn-glycero-3-phosphoglycerol (n-C18:1) [periplasm] → 2-Acyl-sn-glycero-3-phosphoglycerol (n-C18:1) [cytosol]
   Genes: WP_061322457.1

28. 2DHGLCNkt tpp
   H+ [periplasm] + 2-Dehydro-D-gluconate [periplasm] → H+ [cytosol] + 2-Dehydro-D-gluconate [cytosol]
   Genes: WP_061321790.1

29. D Glycerate 2 phosphate phosphate antiporter periplasm
   Phosphate [cytosol] + D-Glycerate 2-phosphate [periplasm] → D-Glycerate 2-phosphate [cytosol] + Phosphate [periplasm]
   Genes: WP_061322316.1

30. 3-hydroxypropionate transport via proton symport (periplasm)
   3-Hydroxypropanoate [cytosol] + H+ [cytosol] → 3-Hydroxypropanoate [periplasm] + H+ [periplasm]

31. 3 Phospho D glycerate phosphate antiporter periplasm
   Phosphate [cytosol] + 3-Phospho-D-glycerate [periplasm] → 3-Phospho-D-glycerate [cytosol] + Phosphate [periplasm]
   Genes: WP_061322316.1

32. 4 hydroxyphenylacetate transport in via proton symport periplasm
   H+ [periplasm] + 4-Hydroxyphenylacetate [periplasm] → H+ [cytosol] + 4-Hydroxyphenylacetate [cytosol]
   Genes: WP_061322389.1 or WP_061323958.1 or WP_061325145.1 or WP_071889269.1

33. 5-Dehydro-D-gluconate transport via proton symport, reversible (periplasm)
   5-Dehydro-D-gluconate [periplasm] + H+ [periplasm] ⇌ 5-Dehydro-D-gluconate [cytosol] + H+ [cytosol]

34. Acetoacetate transport via proton symport  (periplasm)
   Acetoacetate [periplasm] + H+ [periplasm] ⇌ Acetoacetate [cytosol] + H+ [cytosol]

35. Acetaldehyde reversible transport (periplasm)
   Acetaldehyde [periplasm] ⇌ Acetaldehyde [cytosol]
   Genes: none (spontaneous)

36. O-Acetyl-L-serine export via facilitated transport
   O-Acetyl-L-serine [cytosol] → O-Acetyl-L-serine [periplasm]
   Genes: WP_061321948.1

37. Na+/Acetate symport (periplasm)
   Acetate [periplasm] + Sodium [periplasm] ⇌ Acetate [cytosol] + Sodium [cytosol]
   Genes: actP [WP_054307537_1]

38. Adenine transport via proton symport (reversible) (periplasm)
   Adenine [periplasm] + H+ [periplasm] ⇌ Adenine [cytosol] + H+ [cytosol]
   Genes: I6G83_RS06640 [WP_054306931_1] or WP_061321806.1 or WP_061322033.1

39. Adenosine transport in via proton symport (periplasm)
   Adenosine [periplasm] + H+ [periplasm] ⇌ Adenosine [cytosol] + H+ [cytosol]
   Genes: I6G83_RS00065 [WP_054307602_1]

40. 2-oxoglutarate reversible transport via symport (periplasm)
   2-Oxoglutarate [periplasm] + H+ [periplasm] ⇌ 2-Oxoglutarate [cytosol] + H+ [cytosol]
   Genes: WP_061322312.1 or WP_061322493.1

41. D-alanyl-D-alanine (DalaDala) transport via ABC system (periplasm)
   ATP [cytosol] + H2O [cytosol] + D-Alanyl-D-alanine [periplasm] → ADP [cytosol] + D-Alanyl-D-alanine [cytosol] + H+ [cytosol] + Phosphate [cytosol]
   Genes: dppC [WP_015344100_1] and dppF [WP_015344102_1] and dppD [WP_054307110_1] and dppB [WP_054307111_1] and WP_061321737.1

42. L-alanine transport in via proton symport (periplasm)
   L-Alanine [periplasm] + H+ [periplasm] → L-Alanine [cytosol] + H+ [cytosol]
   Genes: WP_061321720.1 or WP_061324364.1

43. L-alanine transport in via sodium symport (periplasm)
   L-Alanine [periplasm] + Sodium [periplasm] → L-Alanine [cytosol] + Sodium [cytosol]
   Genes: I6G83_RS10220 [WP_054305898_1]

44. Allantoin transport in via proton symport (periplasm)
   Allantoin [periplasm] + H+ [periplasm] ⇌ Allantoin [cytosol] + H+ [cytosol]
   Genes: WP_061324414.1

45. L-asparagine reversible transport via proton symport (periplasm)
   L-Asparagine [periplasm] + H+ [periplasm] ⇌ L-Asparagine [cytosol] + H+ [cytosol]
   Genes: WP_061324687.1

46. Arsenite efflux via ATP hydrolysis (periplasm), EC 3.6.3.16
   Arsenite [cytosol] + ATP [cytosol] + H2O [cytosol] → ADP [cytosol] + H+ [cytosol] + Phosphate [cytosol] + Arsenite [periplasm]
   Genes: WP_061322835.1

47. Arsenate reversible transport via symport (periplasm)
   H+ [periplasm] + Arsenate [periplasm] ⇌ Arsenate [cytosol] + H+ [cytosol]

48. L-aspartate transport via ABC system (periplasm), EC 3.6.3.21
   ATP [cytosol] + H2O [cytosol] + L-Aspartate [periplasm] → ADP [cytosol] + L-Aspartate [cytosol] + H+ [cytosol] + Phosphate [cytosol]
   Genes: I6G83_RS12695 [WP_015671305_1] and WP_061324755.1 and WP_061324756.1 and WP_061324757.1

49. Aspartate transport via proton symport (2 H) (periplasm)
   L-Aspartate [periplasm] + 2 H+ [periplasm] → L-Aspartate [cytosol] + 2 H+ [cytosol]
   Genes: I6G83_RS07755 [WP_054307891_1]

50. L-asparate transport via proton symport (3 H) (periplasm)
   L-Aspartate [periplasm] + 3 H+ [periplasm] → L-Aspartate [cytosol] + 3 H+ [cytosol]
   Genes: I6G83_RS08570 [WP_054306516_1] or WP_061324916.1

51. L-aspartate transport in via proton symport (periplasm)
   L-Aspartate [periplasm] + H+ [periplasm] → L-Aspartate [cytosol] + H+ [cytosol]
   Genes: gltP [WP_054307477_1]

52. Beta-alanine transport in via proton symport (periplasm)
   Beta-Alanine [periplasm] + H+ [periplasm] → Beta-Alanine [cytosol] + H+ [cytosol]
   Genes: WP_061321720.1 or WP_061324364.1

53. Butanesulfonate transport via ABC system (periplasm)
   ATP [cytosol] + H2O [cytosol] + Butanesulfonate [periplasm] → ADP [cytosol] + Butanesulfonate [cytosol] + H+ [cytosol] + Phosphate [cytosol]
   Genes: (ssuC [WP_015671785_1] and WP_061324451.1 and WP_071889340.1) or (WP_061321952.1 and WP_061321953.1 and WP_099050062.1)

54. Butyrate transport via proton symport, reversible (periplasm)
   Butyrate (n-C4:0) [periplasm] + H+ [periplasm] ⇌ Butyrate (n-C4:0) [cytosol] + H+ [cytosol]

55. L-Cysteinylglycine (Cys-Gly) transport via ABC system (periplasm)
   ATP [cytosol] + H2O [cytosol] + Cys-Gly [periplasm] → ADP [cytosol] + Cys-Gly [cytosol] + H+ [cytosol] + Phosphate [cytosol]
   Genes: dppC [WP_015344100_1] and dppF [WP_015344102_1] and dppD [WP_054307110_1] and dppB [WP_054307111_1] and WP_061321737.1

56. Choline transport via ABC system (periplasm)
   ATP [cytosol] + H2O [cytosol] + Choline [periplasm] → ADP [cytosol] + Choline [cytosol] + H+ [cytosol] + Phosphate [cytosol]
   Genes: (osmV [WP_054305615_1] and WP_061323694.1 and WP_061323696.1) or (osmV [WP_054305615_1] and WP_061323696.1 and WP_061323698.1)

57. Choline transport via proton symport (periplasm)
   Choline [periplasm] + H+ [periplasm] → Choline [cytosol] + H+ [cytosol]
   Genes: WP_061324374.1 or WP_061324566.1

58. CITt kt
   Citrate [periplasm] + H+ [periplasm] → Citrate [cytosol] + H+ [cytosol]
   Genes: WP_061323922.1

59. CO2 transporter via diffusion (periplasm)
   CO2 [periplasm] ⇌ CO2 [cytosol]
   Genes: none (spontaneous)

60. L-carnitine transport via ABC system (periplasm)
   ATP [cytosol] + H2O [cytosol] + L-Carnitine [periplasm] → ADP [cytosol] + L-Carnitine [cytosol] + H+ [cytosol] + Phosphate [cytosol]
   Genes: (proV [WP_015673511_1] and WP_015673512.1 and proX [WP_015673513_1]) or (osmV [WP_054305615_1] and WP_061323694.1 and WP_061323696.1) or (osmV [WP_054305615_1] and WP_061323696.1 and WP_061323698.1)

61. L-carnitine outward transport (H+ antiport)
   L-Carnitine [periplasm] + H+ [periplasm] ⇌ L-Carnitine [cytosol] + H+ [cytosol]
   Genes: proP [WP_015671912_1] or WP_061325059.1

62. D-carnitine transport via ABC system (periplasm)
   ATP [cytosol] + H2O [cytosol] + D-Carnitine [periplasm] → ADP [cytosol] + D-Carnitine [cytosol] + H+ [cytosol] + Phosphate [cytosol]
   Genes: proV [WP_015673511_1] and WP_015673512.1 and proX [WP_015673513_1]

63. D-carnitine outward transport (H+ antiport)
   D-Carnitine [periplasm] + H+ [periplasm] ⇌ D-Carnitine [cytosol] + H+ [cytosol]
   Genes: proP [WP_015671912_1] or WP_061325059.1

64. Cytosine transport in via proton symport (periplasm)
   Cytosine [periplasm] + H+ [periplasm] → Cytosine [cytosol] + H+ [cytosol]

65. Crotonobetaine transport via ABC system (periplasm)
   ATP [cytosol] + H2O [cytosol] + Crotonobetaine [periplasm] → ADP [cytosol] + Crotonobetaine [cytosol] + H+ [cytosol] + Phosphate [cytosol]
   Genes: proV [WP_015673511_1] and WP_015673512.1 and proX [WP_015673513_1]

66. Cronobetaine outward transport (H+ antiport)
   Crotonobetaine [periplasm] + H+ [periplasm] ⇌ Crotonobetaine [cytosol] + H+ [cytosol]
   Genes: proP [WP_015671912_1] or WP_061325059.1

67. Cyanate transport via proton symport (periplasm)
   Cyanate [periplasm] + H+ [periplasm] → Cyanate [cytosol] + H+ [cytosol]
   Genes: WP_061321769.1

68. D-cysteine uptake via ABC system (periplasm)
   ATP [cytosol] + H2O [cytosol] + D-Cysteine [periplasm] → ADP [cytosol] + D-Cysteine [cytosol] + H+ [cytosol] + Phosphate [cytosol]

69. Cytidine transport in via proton symport (periplasm)
   Cytidine [periplasm] + H+ [periplasm] ⇌ Cytidine [cytosol] + H+ [cytosol]
   Genes: I6G83_RS00065 [WP_054307602_1]

70. Deoxyadenosine transport in via proton symport (periplasm)
   Deoxyadenosine [periplasm] + H+ [periplasm] → Deoxyadenosine [cytosol] + H+ [cytosol]
   Genes: I6G83_RS00065 [WP_054307602_1]

71. D-alanine transport in via proton symport (periplasm)
   D-Alanine [periplasm] + H+ [periplasm] → D-Alanine [cytosol] + H+ [cytosol]
   Genes: WP_061321720.1 or WP_061324364.1

72. M-diaminopimelic acid ABC transport (periplasm)
   ATP [cytosol] + H2O [cytosol] + Meso-2,6-Diaminoheptanedioate [periplasm] → Meso-2,6-Diaminoheptanedioate [cytosol] + ADP [cytosol] + H+ [cytosol] + Phosphate [cytosol]

73. Deoxycytidine transport in via proton symport (periplasm)
   Deoxycytidine [periplasm] + H+ [periplasm] → Deoxycytidine [cytosol] + H+ [cytosol]
   Genes: I6G83_RS00065 [WP_054307602_1]

74. 2-dehydro-3-deoxy-D-gluconate transport via proton symport, reversible (periplasm)
   2-Dehydro-3-deoxy-D-gluconate [periplasm] + H+ [periplasm] ⇌ 2-Dehydro-3-deoxy-D-gluconate [cytosol] + H+ [cytosol]
   Genes: WP_061323643.1

75. Dihydroxyacetone transport via facilitated diffusion (periplasm)
   Dihydroxyacetone [periplasm] ⇌ Dihydroxyacetone [cytosol]

76. D-lactate transport via proton symport (periplasm)
   H+ [periplasm] + D-Lactate [periplasm] ⇌ H+ [cytosol] + D-Lactate [cytosol]
   Genes: WP_061322424.1 or WP_061322777.1

77. D-serine transport in via proton symport (periplasm)
   H+ [periplasm] + D-Serine [periplasm] → H+ [cytosol] + D-Serine [cytosol]
   Genes: WP_061321720.1 or WP_061324364.1

78. Deoxyuridine transport in via proton symport (periplasm)
   Deoxyuridine [periplasm] + H+ [periplasm] → Deoxyuridine [cytosol] + H+ [cytosol]
   Genes: I6G83_RS00065 [WP_054307602_1]

79. 1-deoxy-d-xyluose transport
   H+ [periplasm] + 1-deoxy-D-xylulose [periplasm] → 1-deoxy-D-xylulose [cytosol] + H+ [cytosol]

80. Ethanesulfonate transport via ABC system (periplasm)
   ATP [cytosol] + H2O [cytosol] + Ethanesulfonate [periplasm] → ADP [cytosol] + Ethanesulfonate [cytosol] + H+ [cytosol] + Phosphate [cytosol]
   Genes: ssuC [WP_015671785_1] and WP_061324451.1 and WP_071889340.1

81. Ethanol reversible transport via diffusion (periplasm)
   Ethanol [periplasm] ⇌ Ethanol [cytosol]
   Genes: none (spontaneous)

82. Fructose-6-phosphate transport via phosphate antiport (periplasm)
   2 Phosphate [cytosol] + D-Fructose 6-phosphate [periplasm] → D-Fructose 6-phosphate [cytosol] + 2 Phosphate [periplasm]

83. Formaldehyde transport via diffusion (periplasm)
   Formaldehyde [periplasm] ⇌ Formaldehyde [cytosol]
   Genes: none (spontaneous)

84. Iron (II) transport via ABC system (GTP) (periplasm)
   GTP [cytosol] + H2O [cytosol] + Fe2+ [periplasm] → Fe2+ [cytosol] + GDP [cytosol] + H+ [cytosol] + Phosphate [cytosol]
   Genes: ychF [WP_015672659_1]

85. Iron (III) transport via ABC system (GTP) (periplasm)
   GTP [cytosol] + H2O [cytosol] + Fe3+ [periplasm] → Fe3+ [cytosol] + GDP [cytosol] + H+ [cytosol] + Phosphate [cytosol]
   Genes: ychF [WP_015672659_1]

86. Enterochelin transport2 via ABC system periplasm
   ATP [cytosol] + Enterochelin [cytosol] + H2O [cytosol] → ADP [cytosol] + H+ [cytosol] + Phosphate [cytosol] + Enterochelin [periplasm]
   Genes: WP_061324526.1

87. Enterochelin transport (secretion)
   Enterochelin [cytosol] + H+ [periplasm] → H+ [cytosol] + Enterochelin [periplasm]
   Genes: WP_061322628.1

88. Formamide transport
   Formamide [cytosol] ⇌ Formamide [periplasm]

89. D-fructuronate transport via proton symport, reversible (periplasm)
   D-Fructuronate [periplasm] + H+ [periplasm] ⇌ D-Fructuronate [cytosol] + H+ [cytosol]
   Genes: WP_061324794.1

90. L-fucose transport via proton symport (periplasm)
   L-Fucose [periplasm] + H+ [periplasm] ⇌ L-Fucose [cytosol] + H+ [cytosol]
   Genes: WP_061325123.1

91. Fumarate transport via proton symport (2 H) (periplasm)
   Fumarate [periplasm] + 2 H+ [periplasm] → Fumarate [cytosol] + 2 H+ [cytosol]
   Genes: I6G83_RS07755 [WP_054307891_1]

92. Succinate:fumarate antiporter (periplasm)
   Succinate [cytosol] + Fumarate [periplasm] ⇌ Fumarate [cytosol] + Succinate [periplasm]
   Genes: I6G83_RS08570 [WP_054306516_1] or WP_061324540.1 or WP_061324916.1

93. Succinate transport via proton symport (2 H) (periplasm)
   2 H+ [periplasm] + Succinate [periplasm] → 2 H+ [cytosol] + Succinate [cytosol]
   Genes: I6G83_RS07755 [WP_054307891_1]

94. Citrate transport via succinate antiport (periplasm)
   Succinate [cytosol] + Citrate [periplasm] → Citrate [cytosol] + Succinate [periplasm]
   Genes: I6G83_RS22170 [WP_054307729_1]

95. Succintate transport via proton symport (3 H) (periplasm)
   3 H+ [periplasm] + Succinate [periplasm] → 3 H+ [cytosol] + Succinate [cytosol]
   Genes: I6G83_RS08570 [WP_054306516_1] or WP_061324916.1

96. Tartrate/succinate antiporter (periplasm)
   Succinate [cytosol] + L-tartrate [periplasm] ⇌ L-tartrate [cytosol] + Succinate [periplasm]

97. Fumarate transport via proton symport (3 H) (periplasm)
   Fumarate [periplasm] + 3 H+ [periplasm] → Fumarate [cytosol] + 3 H+ [cytosol]
   Genes: I6G83_RS08570 [WP_054306516_1] or WP_061324540.1 or WP_061324916.1

98. Sn-glycerol-3-phosphocholine transport via ABC system (periplasm)
   ATP [cytosol] + H2O [cytosol] + Sn-Glycero-3-phosphocholine [periplasm] → ADP [cytosol] + Sn-Glycero-3-phosphocholine [cytosol] + H+ [cytosol] + Phosphate [cytosol]

99. Sn-glycerol-3-phosphoethanolamine transport via ABC system (periplasm)
   ATP [cytosol] + H2O [cytosol] + Sn-Glycero-3-phospho-1-inositol [periplasm] → ADP [cytosol] + Sn-Glycero-3-phospho-1-inositol [cytosol] + H+ [cytosol] + Phosphate [cytosol]

100. Sn-glycerol-3-phosphoserine transport via ABC system (periplasm)
   ATP [cytosol] + H2O [cytosol] + Glycerophosphoserine [periplasm] → ADP [cytosol] + Glycerophosphoserine [cytosol] + H+ [cytosol] + Phosphate [cytosol]

101. Glucose-6-phosphate transport via phosphate antiport (periplasm)
   2 Phosphate [cytosol] + D-Glucose 6-phosphate [periplasm] → D-Glucose 6-phosphate [cytosol] + 2 Phosphate [periplasm]

102. L-galactonate transport via proton symport (periplasm)
   L-Galactonate [periplasm] + H+ [periplasm] → L-Galactonate [cytosol] + H+ [cytosol]
   Genes: WP_061322389.1 or WP_061324650.1

103. D-galactonate transport via proton symport (periplasm)
   D-Galactonate [periplasm] + H+ [periplasm] → D-Galactonate [cytosol] + H+ [cytosol]

104. D-galactarte transport via proton symport, reversible (periplasm)
   D-Galactarate [periplasm] + H+ [periplasm] ⇌ D-Galactarate [cytosol] + H+ [cytosol]
   Genes: I6G83_RS10720 [WP_054305127_1] or WP_061321945.1

105. D-galactose transport in via proton symport (periplasm)
   D-Galactose [periplasm] + H+ [periplasm] → D-Galactose [cytosol] + H+ [cytosol]
   Genes: I6G83_RS02770 [WP_054305199_1]

106. D-galacturonate transport via proton symport, reversible (periplasm)
   D-Galacturonate [periplasm] + H+ [periplasm] ⇌ D-Galacturonate [cytosol] + H+ [cytosol]
   Genes: WP_015961951.1

107. D-Glucosamine 6-phosphate transport via phosphate antiport (periplasm)
   2 Phosphate [cytosol] + D-Glucosamine 6-phosphate [periplasm] → D-Glucosamine 6-phosphate [cytosol] + 2 Phosphate [periplasm]

108. D-gluconate transport via proton symport, reversible (periplasm)
   D-Gluconate [periplasm] + H+ [periplasm] ⇌ D-Gluconate [cytosol] + H+ [cytosol]
   Genes: I6G83_RS14140 [WP_054304932_1] or WP_061321494.1 or WP_061321910.1 or WP_061324794.1

109. D-glucarate transport via proton symport, reversible (periplasm)
   D-Glucarate [periplasm] + H+ [periplasm] ⇌ D-Glucarate [cytosol] + H+ [cytosol]
   Genes: I6G83_RS10720 [WP_054305127_1] or WP_061321945.1

110. D-glucose transport in via proton symport (periplasm)
   D-Glucose [periplasm] + H+ [periplasm] → D-Glucose [cytosol] + H+ [cytosol]
   Genes: I6G83_RS02770 [WP_054305199_1] or WP_061324471.1

111. D-glucuronate transport via proton symport, reversible (periplasm)
   D-Glucuronate [periplasm] + H+ [periplasm] ⇌ D-Glucuronate [cytosol] + H+ [cytosol]
   Genes: WP_015961951.1 or WP_061323643.1

112. L-glutamine transport via ABC system (periplasm), EC 3.6.3.21
   ATP [cytosol] + H2O [cytosol] + L-Glutamine [periplasm] → ADP [cytosol] + L-Glutamine [cytosol] + H+ [cytosol] + Phosphate [cytosol]
   Genes: (I6G83_RS10935 [WP_054305163_1] and WP_061325673.1) or (glnP [WP_015671563_1] and WP_061324582.1 and WP_061324583.1)

113. L-glutamate transport via ABC system (periplasm), EC 3.6.3.21
   ATP [cytosol] + H2O [cytosol] + L-Glutamate [periplasm] → ADP [cytosol] + L-Glutamate [cytosol] + H+ [cytosol] + Phosphate [cytosol]
   Genes: I6G83_RS12695 [WP_015671305_1] and WP_061324755.1 and WP_061324756.1 and WP_061324757.1

114. L-glutamate transport via proton symport, reversible (periplasm)
   L-Glutamate [periplasm] + H+ [periplasm] ⇌ L-Glutamate [cytosol] + H+ [cytosol]
   Genes: gltP [WP_054307477_1]

115. Na+/glutamate symport (periplasm)
   L-Glutamate [periplasm] + Sodium [periplasm] → L-Glutamate [cytosol] + Sodium [cytosol]
   Genes: gltS [WP_015962391_1]

116. Glyceraldehyde facilitated diffusion (periplasm)
   D-Glyceraldehyde [periplasm] ⇌ D-Glyceraldehyde [cytosol]
   Genes: I6G83_RS06250 [WP_054306367_1]

117. Glycine betaine transport via ABC system (periplasm)
   ATP [cytosol] + H2O [cytosol] + Glycine betaine [periplasm] → ADP [cytosol] + Glycine betaine [cytosol] + H+ [cytosol] + Phosphate [cytosol]
   Genes: (WP_061324630.1 and WP_061324631.1) or (osmV [WP_054305615_1] and WP_061323694.1 and WP_061323696.1) or (osmV [WP_054305615_1] and WP_061323696.1 and WP_061323698.1)

118. Glycine betaine transport via proton symport (periplasm)
   Glycine betaine [periplasm] + H+ [periplasm] → Glycine betaine [cytosol] + H+ [cytosol]
   Genes: proP [WP_015671912_1]

119. Sn-Glycerol 2-phosphate transport via ABC system (periplasm)
   ATP [cytosol] + H2O [cytosol] + Glycerol 2-phosphate [periplasm] → ADP [cytosol] + Glycerol 2-phosphate [cytosol] + H+ [cytosol] + Phosphate [cytosol]

120. Glycerol-3-phosphate : phosphate antiporter (periplasm)
   Phosphate [cytosol] + Glycerol 3-phosphate [periplasm] → Glycerol 3-phosphate [cytosol] + Phosphate [periplasm]
   Genes: glpT [WP_015344156_1]

121. D-glycerate transport via proton symport, reversible (periplasm)
   (R)-Glycerate [periplasm] + H+ [periplasm] ⇌ (R)-Glycerate [cytosol] + H+ [cytosol]
   Genes: I6G83_RS10720 [WP_054305127_1] or WP_061321945.1

122. Glycolate transport via proton symport, reversible (periplasm)
   Glycolate [periplasm] + H+ [periplasm] ⇌ Glycolate [cytosol] + H+ [cytosol]
   Genes: WP_061322424.1 or WP_061322777.1

123. Glycolate transport via sodium symport (periplasm)
   Glycolate [periplasm] + Sodium [periplasm] → Glycolate [cytosol] + Sodium [cytosol]
   Genes: actP [WP_054307537_1]

124. Glycerol transport via channel (periplasm)
   Glycerol [cytosol] ⇌ Glycerol [periplasm]
   Genes: I6G83_RS06250 [WP_054306367_1] (can also be spontaneous)

125. Glycine transport in via proton symport (periplasm)
   Glycine [periplasm] + H+ [periplasm] → Glycine [cytosol] + H+ [cytosol]
   Genes: WP_061321720.1 or WP_061324364.1

126. Glycine transport in via sodium symport (periplasm)
   Glycine [periplasm] + Sodium [periplasm] → Glycine [cytosol] + Sodium [cytosol]
   Genes: I6G83_RS10220 [WP_054305898_1]

127. Guanine transport in via proton symport (periplasm)
   Guanine [periplasm] + H+ [periplasm] → Guanine [cytosol] + H+ [cytosol]
   Genes: I6G83_RS06640 [WP_054306931_1] or WP_061324807.1

128. Guanine transport via diffusion (periplasm)
   Guanine [periplasm] ⇌ Guanine [cytosol]
   Genes: I6G83_RS15600 [WP_054307848_1]

129. H2O transport via diffusion (periplasm)
   H2O [periplasm] ⇌ H2O [cytosol]
   Genes: WP_061324850.1 (can also be spontaneous)

130. H2s transport (periplasm)
   Hydrogen sulfide [cytosol] → Hydrogen sulfide [periplasm]
   Genes: none (spontaneous)

131. 3-hydroxycinnamic acid transport via proton symport, reversible (periplasm)
   3-hydroxycinnamic acid [periplasm] + H+ [periplasm] ⇌ 3-hydroxycinnamic acid [cytosol] + H+ [cytosol]

132. L-histidine transport via ABC system (periplasm), EC 3.6.3.21
   ATP [cytosol] + H2O [cytosol] + L-Histidine [periplasm] → ADP [cytosol] + H+ [cytosol] + L-Histidine [cytosol] + Phosphate [cytosol]
   Genes: (I6G83_RS10935 [WP_054305163_1] and WP_061325673.1) or (hisP [WP_015673181_1] and I6G83_RS23165 [WP_015673182_1] and I6G83_RS23170 [WP_054305586_1] and WP_061322670.1) or (hisP [WP_015673181_1] and I6G83_RS23165 [WP_015673182_1] and I6G83_RS23170 [WP_054305586_1] and WP_061324671.1)

133. L-histidine reversible transport via proton symport (periplasm)
   H+ [periplasm] + L-Histidine [periplasm] ⇌ H+ [cytosol] + L-Histidine [cytosol]
   Genes: WP_015673775.1

134. L-homoserineserine efflux via proton symport
   L-Homoserine [cytosol] + H+ [periplasm] → H+ [cytosol] + L-Homoserine [periplasm]
   Genes: WP_061324578.1 or WP_061324810.1

135. 3-(3-hydroxyphenyl)propionate transport via proton symport, reversible (periplasm)
   3-(3-hydroxy-phenyl)propionate [periplasm] + H+ [periplasm] ⇌ 3-(3-hydroxy-phenyl)propionate [cytosol] + H+ [cytosol]

136. Hypoxanthine transport in via proton symport (periplasm)
   H+ [periplasm] + Hypoxanthine [periplasm] → H+ [cytosol] + Hypoxanthine [cytosol]
   Genes: WP_061324807.1

137. ICITt kt
   H+ [periplasm] + Isocitrate [periplasm] ⇌ H+ [cytosol] + Isocitrate [cytosol]
   Genes: WP_061323922.1

138. L-idonate transport via proton symport, reversible (periplasm), EC 3.6.3
   H+ [periplasm] + L-Idonate [periplasm] ⇌ H+ [cytosol] + L-Idonate [cytosol]

139. L-isoleucine transport via ABC system (periplasm)
   ATP [cytosol] + H2O [cytosol] + L-Isoleucine [periplasm] → ADP [cytosol] + H+ [cytosol] + L-Isoleucine [cytosol] + Phosphate [cytosol]
   Genes: WP_061321694.1 and WP_061321695.1 and WP_061321696.1 and WP_061321697.1 and WP_061325279.1

140. L-isoleucine reversible transport via proton symport (periplasm)
   H+ [periplasm] + L-Isoleucine [periplasm] ⇌ H+ [cytosol] + L-Isoleucine [cytosol]
   Genes: brnQ [WP_054306855_1]

141. Indole transport via proton symport, irreversible (periplasm)
   H+ [cytosol] + Indole [cytosol] → H+ [periplasm] + Indole [periplasm]
   Genes: WP_015671229.1 or WP_061323918.1 or (WP_061323918.1 and WP_061324800.1) or (WP_061322172.1 and WP_061323916.1 and WP_061323918.1) or (WP_061322172.1 and WP_061323918.1 and WP_061324800.1)

142. Isethionate transport via ABC system (periplasm)
   ATP [cytosol] + H2O [cytosol] + Isethionic acid [periplasm] → ADP [cytosol] + H+ [cytosol] + Isethionic acid [cytosol] + Phosphate [cytosol]
   Genes: (ssuC [WP_015671785_1] and WP_061324451.1 and WP_071889340.1) or (WP_061321952.1 and WP_061321953.1 and WP_099050062.1)

143. KDO(2)-lipid IV A transport via ABC system (periplasm)
   ATP [cytosol] + H2O [cytosol] + KDO(2)-lipid IV(A) [cytosol] → ADP [cytosol] + H+ [cytosol] + Phosphate [cytosol] + KDO(2)-lipid IV(A) [periplasm]
   Genes: WP_061324464.1 or WP_099050059.1

144. L-alanyl-D-glutamate transport in via proton symport (periplasm)
   L-alanine-D-glutamate [periplasm] + H+ [periplasm] → L-alanine-D-glutamate [cytosol] + H+ [cytosol]
   Genes: I6G83_RS16005 [WP_054305535_1] or WP_061322486.1 or WP_061324034.1

145. L-alanyl-L-glutamate transport in via proton symport (periplasm)
   L-alanine-L-glutamate [periplasm] + H+ [periplasm] → L-alanine-L-glutamate [cytosol] + H+ [cytosol]
   Genes: I6G83_RS16005 [WP_054305535_1] or WP_061322486.1 or WP_061324034.1

146. L-leucine transport via ABC system (periplasm)
   ATP [cytosol] + H2O [cytosol] + L-Leucine [periplasm] → ADP [cytosol] + H+ [cytosol] + L-Leucine [cytosol] + Phosphate [cytosol]
   Genes: (WP_061321694.1 and WP_061321695.1 and WP_061321696.1 and WP_061325279.1) or (WP_061321694.1 and WP_061321695.1 and WP_061321696.1 and WP_061321697.1 and WP_061325279.1)

147. L-leucine reversible transport via proton symport (periplasm)
   H+ [periplasm] + L-Leucine [periplasm] ⇌ H+ [cytosol] + L-Leucine [cytosol]
   Genes: brnQ [WP_054306855_1]

148. Lipoate transport via proton symport (periplasm)
   H+ [periplasm] + Lipoate [periplasm] → H+ [cytosol] + Lipoate [cytosol]

149. L-lactate reversible transport via proton symport (periplasm)
   H+ [periplasm] + L-Lactate [periplasm] ⇌ H+ [cytosol] + L-Lactate [cytosol]
   Genes: WP_061322424.1 or WP_061322777.1

150. D-Malate transport via proton symport (2 H) (periplasm)
   2 H+ [periplasm] + D-Malate [periplasm] → 2 H+ [cytosol] + D-Malate [cytosol]
   Genes: I6G83_RS07755 [WP_054307891_1]

151. Malate transport via proton symport (2 H) (periplasm)
   2 H+ [periplasm] + L-Malate [periplasm] → 2 H+ [cytosol] + L-Malate [cytosol]
   Genes: I6G83_RS07755 [WP_054307891_1]

152. Malate transport via proton symport (3 H) (periplasm)
   3 H+ [periplasm] + L-Malate [periplasm] → 3 H+ [cytosol] + L-Malate [cytosol]
   Genes: I6G83_RS08570 [WP_054306516_1] or WP_061324916.1

153. Maltose transport via ABC system (periplasm), EC 3.6.3.19
   ATP [cytosol] + H2O [cytosol] + Maltose [periplasm] → ADP [cytosol] + H+ [cytosol] + Maltose [cytosol] + Phosphate [cytosol]
   Genes: malK [WP_015962096_1] and malE [WP_015962097_1] and malG [WP_015962099_1] and WP_061321976.1

154. Maltohexaose transport via ABC system (periplasm)
   ATP [cytosol] + H2O [cytosol] + Maltohexaose [periplasm] → ADP [cytosol] + H+ [cytosol] + Maltohexaose [cytosol] + Phosphate [cytosol]
   Genes: malK [WP_015962096_1] and malE [WP_015962097_1] and malG [WP_015962099_1] and WP_061321976.1

155. Maltopentaose transport via ABC system (periplasm)
   ATP [cytosol] + H2O [cytosol] + Maltopentaose [periplasm] → ADP [cytosol] + H+ [cytosol] + Maltopentaose [cytosol] + Phosphate [cytosol]
   Genes: malK [WP_015962096_1] and malE [WP_015962097_1] and malG [WP_015962099_1] and WP_061321976.1

156. Maltotriose transport via ABC system (periplasm), EC 3.6.3
   ATP [cytosol] + H2O [cytosol] + Maltotriose [periplasm] → ADP [cytosol] + H+ [cytosol] + Maltotriose [cytosol] + Phosphate [cytosol]
   Genes: malK [WP_015962096_1] and malE [WP_015962097_1] and malG [WP_015962099_1] and WP_061321976.1